One subsystem of RehMBEL1391 (m-jahn/genome-scale-models), a genome-scale metabolic model of Cupriavidus necator H16: 11 reactions and 10 genes.

1. 3-methyl-2-oxobutanoate hydroxymethyltransferase, EC 2.1.2.11
   3-Methyl-2-oxobutanoate + 5,10-Methylenetetrahydrofolate + H2O => 5,6,7,8-Tetrahydrofolate + 2-Dehydropantoate  (cytosol)
   Genes: H16_A3084

2. 2-dehydropantoate 2-reductase, EC 1.1.1.169
   Nicotinamide adenine dinucleotide phosphate -reduced + H+ + 2-Dehydropantoate => (R)-Pantoate + NADP+  (cytosol)
   Genes: H16_B1719 or H16_B1769 or H16_A1715

3. pantothenate synthase, EC 6.3.2.1
   ATP + (R)-Pantoate + beta-Alanine => AMP + (R)-Pantothenate + Diphosphate + 2 H+  (cytosol)
   Genes: H16_A2959

4. pantothenate kinase, EC 2.7.1.33
   (R)-Pantothenate + ATP => D-4'-Phosphopantothenate + H+ + ADP  (cytosol)
   Genes: H16_A0136

5. phosphopantothenat e-cysteine ligase, EC 6.3.2.5
   D-4'-Phosphopantothenate + CTP + L-Cysteine => 2 H+ + N-[(R)-4'-Phosphopantothenoyl]-Lcysteine + Diphosphate + CMP  (cytosol)
   Genes: H16_A3048

6. phosphopantothenoy lcysteine decarboxylase, EC 4.1.1.36
   N-[(R)-4'-Phosphopantothenoyl]-Lcysteine + H+ => CO2 + Pantetheine 4'-phosphate  (cytosol)
   Genes: H16_A3048

7. pantetheine-phosphate adenylyltransferase, EC 2.7.7.3
   Pantetheine 4'-phosphate + ATP => Dephospho-CoA + Diphosphate  (cytosol)
   Genes: H16_A0367

8. dephospho-CoA kinase, EC 2.7.1.24
   ATP + Dephospho-CoA => H+ + CoA + ADP  (cytosol)
   Genes: H16_A3258

9. pantothenate kinase, EC 2.7.1.33
   ATP + N-((R)-Pantothenoyl)-L-cysteine => ADP + N-[(R)-4'-Phosphopantothenoyl]-Lcysteine + H+  (cytosol)
   Genes: H16_A0136

10. pantothenate kinase, EC 2.7.1.33
   ATP + Pantetheine => H+ + ADP + Pantetheine 4'-phosphate  (cytosol)
   Genes: H16_A0136

11. acyl-carrier protein synthase, EC 2.7.8.7
   CoA + apoprotein => Acyl-carrier protein + Adenosine 3',5'-bisphosphate + H+  (cytosol)
   Genes: H16_A2551

Subsystem: Pantothenate and CoA biosynthesis